KBase model GCF_001008165.2: Pantothenate and CoA biosynthesis
Organism: Croceibacterium atlanticum
11 reactions and 11 genes.
The model file names no subsystems; reactions are grouped by the subsystem or pathway that their identifiers have in BiGG, VMH, KEGG or MetaCyc, so a group may be only a fragment of its pathway.

1. CoA:apo-[acyl-carrier-protein] pantetheinephosphotransferase, EC 2.7.8.-, 2.7.8.7
   CoA + apo-ACP <-> Adenosine 3-5-bisphosphate + ACP  (cytosol)
   Genes: WYH_RS06335

2. ATP:pantothenate 4'-phosphotransferase, EC 2.7.1.33
   ATP + PAN <-> ADP + H+ + 4-phosphopantothenate  (cytosol)
   Genes: WYH_RS03055

3. (R)-4'-Phosphopantothenate:L-cysteine ligase, EC 6.3.2.5
   CTP + L-Cysteine + 4-phosphopantothenate -> PPi + CMP + 2 H+ + (R)-4'-Phosphopantothenoyl-L-cysteine  (cytosol)
   Genes: WYH_RS08070

4. N-[(R)-4'-Phosphopantothenoyl]-L-cysteine carboxy-lyase, EC 4.1.1.36
   H+ + (R)-4'-Phosphopantothenoyl-L-cysteine -> CO2 + Phosphopantetheine  (cytosol)
   Genes: WYH_RS08070

5. ATP:pantetheine-4'-phosphate adenylyltransferase, EC 2.7.7.3
   ATP + Phosphopantetheine <-> PPi + Dephospho-CoA  (cytosol)
   Genes: WYH_RS01975

6. ATP:dephospho-CoA 3'-phosphotransferase, EC 2.7.1.24
   ATP + Dephospho-CoA -> ADP + CoA + H+  (cytosol)
   Genes: WYH_RS11275

7. (R)-4'-Phosphopantothenate:L-cysteine ligase, EC 6.3.2.5, 6.3.2.51
   ATP + L-Cysteine + 4-phosphopantothenate -> PPi + AMP + 2 H+ + (R)-4'-Phosphopantothenoyl-L-cysteine  (cytosol)
   Genes: WYH_RS08070

8. (R)-Pantoate:NADP+ 2-oxidoreductase, EC 1.1.1.169
   NADP + Pantoate <-> NADPH + H+ + 2-Dehydropantoate  (cytosol)
   Genes: WYH_RS01930 or WYH_RS05620

9. 5,10-Methylenetetrahydrofolate:3-methyl-2-oxobutanoate hydroxymethyltransferase, EC 2.1.2.11
   H2O + 3-Methyl-2-oxobutanoate + 5-10-Methylenetetrahydrofolate <-> Tetrahydrofolate + 2-Dehydropantoate  (cytosol)
   Genes: WYH_RS01835

10. 2,3-Dihydroxy-3-methylbutanoate:NADP+ oxidoreductase (isomerizing), EC 1.1.1.86
   NADPH + H+ + ALCTT <-> NADP + 2,3-Dihydroxy-isovalerate  (cytosol)
   Genes: WYH_RS01930

11. 2,3-Dihydroxy-3-methylbutanoate hydro-lyase, EC 4.2.1.9
   2,3-Dihydroxy-isovalerate -> H2O + 3-Methyl-2-oxobutanoate  (cytosol)
   Genes: WYH_RS10900 and WYH_RS03320 and WYH_RS07680